Glyoxylate and dicarboxylate metabolism in an organism or community that the file does not name
Subsystem of SRR9274879.asm1 (Gibbons-Lab/2021_microbiome_course_data), a genome-scale metabolic model of an organism or community that the file does not name. It holds 4 reactions and 3 genes.
The model file names no subsystems; reactions are grouped by the subsystem or pathway that their identifiers have in BiGG, VMH, KEGG or MetaCyc, so a group may be only a fragment of its pathway.

1. 2-dehydro-3-deoxy-phosphogluconate aldolase (DDPGA), EC 4.1.3.16, 4.1.3.42
   4 Hydroxy 2 oxoglutarate ⇌ Glyoxylate + Pyruvate  (cytosol)
   Rhea 18169, 18170; KEGG R00470; MetaNetX MNXR97219

2. Glyoxylate oxidase (GLXO1)
   Glyoxylate + H2O + NAD+ → 2 H+ + NADH + Oxalate  (cytosol)
   Genes: k141_83_96
   MetaNetX MNXR100304

3. Serine-glyoxilate aminotransferase (SPT_syn), EC 2.6.1.45
   Glyoxylate + L-Serine ⇌ Glycine + Hydroxypyruvate  (cytosol)
   Rhea 19125, 19126; KEGG R00588; MetaNetX MNXR104361

4. (3R)-3-Hydroxybutanoyl-CoA hydro-lyase (HBCHLR), EC 4.2.1.55
   (R)-3-Hydroxybutyryl-CoA ⇌ Crotonoyl-CoA + H2O  (cytosol)
   Genes: k141_47_36 or k141_47_37
   MetaNetX MNXR94890

Genes: k141_83_96, k141_47_36, k141_47_37